AGORA2 Escherichia coli KTE83: Sulfur metabolism
Organism: Escherichia coli KTE83
13 reactions and 20 genes.

1. S-Alkyl-L-cysteine S-oxide alkyl-sulfenate-lyase (ACOASL)
   S-Alkyl-L-cysteine S-oxide <-> 2-aminoacrylic acid + Alkyl sulfenate  (cytosol)
   Genes: WP_001530871.1 or A1W1_RS04910

2. thiol-containing-reductant:hydroperoxide oxidoreductase (H2O2OR)
   2 Aryl thiol + Hydroperoxide <-> H2O + alcohol + Oxidized thiol-containing reductant (R-S-S-R)  (cytosol)
   Genes: WP_001068682.1

3. 2-mercaptoethanesulfonate,acetoacetate:NADP+ oxidoreductase (MESAAOR)
   Acetoacetate + Coenzyme M + NADP+ <-> CO2 + NADPH + 2-(2-Oxopropylthio)ethanesulfonate  (cytosol)
   Genes: WP_000537432.1

4. S-Methyl-3-phospho-1-thio-D-glycerate phosphohydrolase (MPTGPH)
   H2O + S-Methyl-3-phospho-1-thio-D-glycerate <-> H+ + S-Methyl-1-thio-D-glycerate + phosphate  (cytosol)
   Genes: WP_001031720.1 or A1W1_RS03195

5. Sulfoacetaldehyde acetyltransferase (SACALDACT), EC 2.3.3.15
   phosphate + Sulfoacetaldehyde -> Acetyl phosphate + H+ + Sulfite  (cytosol)
   Genes: A1W1_RS20165 or WP_001285890.1

6. sulfite reductase (NADPH2) (SULRi), EC 1.8.1.2
   5 H+ + 3 NADPH + Sulfite -> 3 H2O + Hydrogen sulfide + 3 NADP+  (cytosol)
   Genes: 1182689.3.3182_14.peg or 1182689.3.3183_15.peg

7. Thiosulfate thiol sulfurtransferase (TSULST)
   2 Reduced glutathione + thiosulfate(2-) <-> Oxidized glutathione + Hydrogen sulfide + Sulfite  (cytosol)
   Genes: WP_000144587.1

8. Thiosulfate Sulfurtransferase (THSFST), EC 2.8.1.1
   hydrogen cyanide + thiosulfate(2-) <-> H+ + Sulfite + thiocyanate  (cytosol)
   Genes: A1W1_RS03000

9. Sulfate adenyltransferase (SADT2), EC 2.7.7.4
   ATP + GTP + H2O + sulfate -> 5-adenylyl sulfate(2-) + GDP + phosphate + Diphosphate  (cytosol)
   Genes: (A1W1_RS06630 or WP_000372392.1) and A1W1_RS06635

10. Taurine dioxygenase (TAUDO), EC 1.14.11.17
   2-Oxoglutarate + O2 + Taurine -> Aminoacetaldehyde + CO2 + H+ + Sulfite + Succinate  (cytosol)
   Genes: A1W1_RS20010

11. FMN-dependent monooxygenase taurine (TFMO2)
   Reduced FMN + O2 + Taurine -> Aminoacetaldehyde + FMN + H2O + H+ + Sulfite  (cytosol)
   Genes: A1W1_RS16690 or WP_000055959.1

12. AMP,sulfite:thioredoxin-disulfide oxidoreductase(adenosine-5-phosphosulfate-forming) (PAAMOR), EC 1.8.4.10
   H2O + Phosphoadenosine phosphosulfate + Reduced thioredoxin -> AMP + 2 H+ + phosphate + Sulfite + Oxidized thioredoxin  (cytosol)
   Genes: unknown gene and A1W1_RS06580

13. Thioredoxin reductase (EC 1.8.1.9) (TRDRr)
   H+ + NADPH + Oxidized thioredoxin <-> NADP+ + Reduced thioredoxin  (cytosol)
   Genes: A1W1_RS16915

Genes: WP_001530871.1, A1W1_RS04910, WP_001068682.1, WP_000537432.1, WP_001031720.1, A1W1_RS03195, A1W1_RS06580, A1W1_RS20165, WP_001285890.1, A1W1_RS06630, WP_000372392.1, A1W1_RS06635, 1182689.3.3182_14.peg, 1182689.3.3183_15.peg, A1W1_RS20010, A1W1_RS16690, WP_000055959.1, A1W1_RS03000, A1W1_RS16915, WP_000144587.1